UTI89 (PaulineGHG/aucomana): 6-hydroxymethyl-dihydropterin diphosphate biosynthesis III (Chlamydia)
Organism: an organism or community that the file does not name
3 reactions and 5 genes.

- 3 H2O + GTP → 2 H+ + diphosphate + 2,5-diamino-6-(5-phospho-D-ribosylamino)pyrimidin-4(3H)-one + formate in the cytosol. 3,4-dihydroxy-2-butanone 4-phosphate synthase, encoded by (UTI89_C1548) or (UTI89_C3483).
- D-erythro-7,8-dihydroneopterin → 6-(hydroxymethyl)-7,8-dihydropterin + glycolaldehyde in the cytosol. dihydroneopterin aldolase, encoded by (UTI89_C3494) or (UTI89_C2587).
- 6-(hydroxymethyl)-7,8-dihydropterin + ATP → H+ + (7,8-dihydropterin-6-yl)methyl diphosphate + AMP in the cytosol. 2-amino-4-hydroxy-6- hydroxymethyldihydropteridine pyrophosphokinase, encoded by UTI89_C0156.

Genes: UTI89_C1548, UTI89_C3483, UTI89_C3494, UTI89_C2587, UTI89_C0156